Pentose phosphate pathway in Streptococcus pneumoniae GA44452
Subsystem of AGORA2 Streptococcus pneumoniae GA44452, a genome-scale metabolic model of Streptococcus pneumoniae GA44452, version 2.01. It holds 18 reactions and 17 genes.

1. 2-dehydro-3-deoxy-D-gluconate-6-phosphate, EC 4.1.2.14
   2-Dehydro-3-deoxy-D-gluconate 6-phosphate ⇌ Glyceraldehyde 3-phosphate + Pyruvate  (cytosol)
   Genes: 760825.3.321_1.peg

2. 2-Deoxy-D-ribose-5-phosphate acetaldehyde-lyase, EC 4.1.2.4
   2-deoxy-D-ribose 5-phosphate(2-) ⇌ Acetaldehyde + Glyceraldehyde 3-phosphate  (cytosol)
   Genes: SPAR84_RS07385

3. Transketolase, EC 2.2.1.1
   alpha-D-Ribose 5-phosphate + D-xylulose 5-phosphate(2-) ⇌ Glyceraldehyde 3-phosphate + Sedoheptulose 7-phosphate  (cytosol)
   Genes: 760825.3.1603_42.peg or 760825.3.2021_42.peg or 760825.3.2127_43.peg or 760825.3.2128_44.peg

4. Transketolase, EC 2.2.1.1
   D-Erythrose 4-phosphate + D-xylulose 5-phosphate(2-) ⇌ D-Fructose 6-phosphate + Glyceraldehyde 3-phosphate  (cytosol)
   Genes: 760825.3.1603_42.peg or 760825.3.2021_42.peg or 760825.3.2127_43.peg or 760825.3.2128_44.peg

5. ATPSedoheptulose 7-phosphate 1-phosphotransferase, EC 2.7.1.11
   ATP + Sedoheptulose 7-phosphate → ADP + H+ + Sedoheptulose 1,7-bisphosphate  (cytosol)
   Genes: SPAR84_RS08265

6. Sedoheptulose 1,7-bisphosphate D-glyceraldehyde-3-phosphate-lyase, EC 4.1.2.13
   Sedoheptulose 1,7-bisphosphate ⇌ Dihydroxyacetone phosphate + D-Erythrose 4-phosphate  (cytosol)
   Genes: SPAR84_RS06295

7. beta-D-Glucose-6-phosphateNADP+ 1-oxoreductase, EC 1.1.1.49
   beta-D-glucose 6-phosphate + NADP+ ⇌ 6-phospho-D-glucono-1,5-lactone + H+ + NADPH  (cytosol)
   Genes: 760825.3.1249_46.peg

8. 6-Phosphogluconolactonase, EC 3.1.1.31
   6-phospho-D-glucono-1,5-lactone + H2O → 6-Phospho-D-gluconate + H+  (cytosol)
   Genes: 760825.3.1491_32.peg

9. Phosphogluconate Dehydrogenase, EC 1.1.1.351, 1.1.1.44
   6-Phospho-D-gluconate + NADP+ → CO2 + NADPH + D-ribulose 5-phosphate(2-)  (cytosol)
   Genes: 760825.3.377_18.peg

10. Ribulose 5-Phosphate 3-Epimerase, EC 5.1.3.1
   D-ribulose 5-phosphate(2-) ⇌ D-xylulose 5-phosphate(2-)  (cytosol)
   Genes: SPAR84_RS11005 or SPAR84_RS12860

11. Ribose-5-Phosphate Isomerase, EC 5.3.1.6
   alpha-D-Ribose 5-phosphate ⇌ D-ribulose 5-phosphate(2-)  (cytosol)

12. glucose 6-phosphate dehydrogenase
   D-Glucose 6-phosphate + NADP+ → 6-phospho-D-glucono-1,5-lactone + H+ + NADPH  (cytosol)
   Genes: 760825.3.1249_46.peg

13. Phosphopentomutase, EC 5.4.2.-, 5.4.2.2, 5.4.2.7
   alpha-D-Ribose 1-phosphate ⇌ alpha-D-Ribose 5-phosphate  (cytosol)
   Genes: SPAR84_RS07320

14. Phosphoribosylpyrophosphate Synthetase, EC 2.7.6.1
   ATP + alpha-D-Ribose 5-phosphate ⇌ AMP + H+ + 5-Phospho-alpha-D-ribose 1-diphosphate  (cytosol)
   Genes: SPAR84_RS03640 or SPAR84_RS08075

15. L-ribulokinase (L-ribulose), EC 2.7.1.16
   ATP + L-Ribulose → ADP + H+ + L-Ribulose 5-phosphate  (cytosol)

16. Xylitol Dehydrogenase (D-Xyulose-Forming), EC 1.1.1.9
   NAD+ + xylitol ⇌ H+ + NADH + D-xylulose  (cytosol)
   Genes: SPAR84_RS09470

17. Xylulokinase, EC 2.7.1.17
   ATP + D-xylulose → ADP + H+ + D-xylulose 5-phosphate(2-)  (cytosol)

18. 2-Deoxy-D-Ribose 1-Phosphate 1, 5-Phosphomutase Ec:5.4.2.7
   2-Deoxy-D-ribose 1-phosphate ⇌ 2-deoxy-D-ribose 5-phosphate(2-)  (cytosol)
   Genes: SPAR84_RS07320

Genes: SPAR84_RS07385, 760825.3.321_1.peg, SPAR84_RS06295, 760825.3.1249_46.peg, 760825.3.377_18.peg, SPAR84_RS08265, 760825.3.1491_32.peg, SPAR84_RS07320, SPAR84_RS03640, SPAR84_RS08075, SPAR84_RS11005, SPAR84_RS12860, 760825.3.1603_42.peg, 760825.3.2021_42.peg, 760825.3.2127_43.peg, 760825.3.2128_44.peg, SPAR84_RS09470